Vitamin A metabolism in Homo sapiens
Subsystem of blankName (saracardoso/Metabolic_Models), a genome-scale metabolic model of Homo sapiens. It holds 6 reactions and 7 genes.

- PC-LD pool + retinol → 2-lysolecithin pool + retinyl-ester in the cytosol. Lecithin Retinol Acyltransferase, encoded by LRAT. PMID 14596594, 1503811, 15474300.
- 11-cis-retinol + PC-LD pool → 2-lysolecithin pool + retinyl-ester in the cytosol. Lecithin Retinol Acyltransferase (11-Cis) (EC 1.14.14.1), no gene assigned. PMID 1503811. Closed in the default model.
- 9-cis-retinol + PC-LD pool → 2-lysolecithin pool + Fatty Acid 9-Cis-Retinol in the cytosol. Lecithin Retinol Acyltransferase (9-Cis) (EC 5.4.99.7), no gene assigned. PMID 1503811. Closed in the default model.
- 9-cis-retinol + NADP+ → 9-cis-retinal + H+ + NADPH in the cytosol. Retinol Dehydrogenase (9-Cis, NADPH) (EC 1.1.1.105), encoded by RDH11 or RDH8 or RDH12 or RDH13 or SDR16C5 or RDH14. PMID 12226107, 12372410, 12435598, 1503811, 15258582, 15322982. Closed in the default model.
- 9-cis-retinal + H+ + NADPH + O2 → 4-OH-retinal + H2O + NADP+ in the cytosol. RE1906C (EC 2.5.1.18), no gene assigned. PMID 9647871. Closed in the default model.
- 11-cis-retinal + H+ + NADPH + O2 → 4-OH-9-cis-retinal + H2O + NADP+ in the cytosol. RE1905C (EC 2.5.1.18), no gene assigned. PMID 9647871.